A KEGG organism pathway
Organism: Bacillus thuringiensis serovar thuringiensis IS5056 (Prokaryotes > Bacteria > Bacilli > Bacillus)
Derived from the reference map by orthology, which does not show that the pathway is active here.
Only part of this genome's gene assignments is listed here.

## Interactions and regulation (reference wiring, genes placed by orthology)
- H175_ch4120 [ptsI] activates H175_ch4121 [ptsH] by phosphorylation.
- H175_ch4121 [ptsH] activates H175_ch5449 [crr], H175_ch0425 [nagE], H175_ch0737 [scrA]/H175_ch0803 [scrA], the complex of H175_ch0556 [treB] + H175_ch5449 [crr], the complex of H175_ch0773 [celB] group (H175_ch0773 [celB], H175_ch2408 [celB], H175_ch5323 [celB], H175_ch5328 [celB]) + H175_ch0772 [celA] group (H175_ch0772 [celA], H175_ch2407 [celA], H175_ch5324 [celA], H175_ch5329 [celA]) + H175_ch0771 [celC]/H175_ch5322 [celC]/H175_ch5327 [celC], H175_ch4122 [ptsG] and H175_ch5386 [manP] by phosphorylation.
- H175_ch5449 [crr] is linked to D-Glucose 6-phosphate (relation type not given).
- H175_ch4122 [ptsG] is linked to D-Glucose 6-phosphate (relation type not given).
- H175_ch0425 [nagE] is linked to N-Acetyl-D-glucosamine 6-phosphate (relation type not given).
- H175_ch5449 [crr] is linked to Maltose 6'-phosphate/D-Glucose 6-phosphate (relation type not given).
- H175_ch0737 [scrA]/H175_ch0803 [scrA] is linked to Sucrose 6-phosphate (relation type not given).
- H175_ch5449 [crr] is linked to Arbutin 6-phosphate/Salicin 6-phosphate/6-Phospho-beta-D-glucosyl-(1,4)-D-glucose (relation type not given).
- H175_ch5449 [crr] is linked to N-Acetylmuramic acid 6-phosphate (relation type not given).
- The complex of H175_ch0556 [treB] + H175_ch5449 [crr] is linked to alpha,alpha'-Trehalose 6-phosphate (relation type not given).
- H175_ch5386 [manP] activates D-Mannose 6-phosphate by phosphorylation.
- The complex of H175_ch0773 [celB] group + H175_ch0772 [celA] group + H175_ch0771 [celC]/H175_ch5322 [celC]/H175_ch5327 [celC] is linked to N,N'-Diacetylchitobiose 6'-phosphate/6-Phospho-beta-D-glucosyl-(1,4)-D-glucose (relation type not given).
- H175_ch4121 [ptsH] activates H175_ch3715 [fruA] by phosphorylation.
- D-Glucose is linked to H175_ch5449 [crr] (relation type not given).
- N-Acetyl-D-glucosamine is linked to H175_ch0425 [nagE] (relation type not given).
- Maltose/D-Glucose is linked to H175_ch5449 [crr] (relation type not given).
- D-Glucose/D-Glucoside is linked to H175_ch4122 [ptsG] (relation type not given).
- Sucrose is linked to H175_ch0737 [scrA]/H175_ch0803 [scrA] (relation type not given).
- Arbutin/Salicin/Cellobiose is linked to H175_ch5449 [crr] (relation type not given).
- alpha,alpha-Trehalose is linked to the complex of H175_ch0556 [treB] + H175_ch5449 [crr] (relation type not given).
- N-Acetylmuramate is linked to H175_ch5449 [crr] (relation type not given).
- D-Mannose activates H175_ch5386 [manP] by phosphorylation.
- Cellobiose/Chitobiose is linked to the complex of H175_ch0773 [celB] group + H175_ch0772 [celA] group + H175_ch0771 [celC]/H175_ch5322 [celC]/H175_ch5327 [celC] (relation type not given).

## Genes
- H175_ch0771: PTS system, cellobiose-specific IIA component [K02759; EC 2.7.1.196, 2.7.1.205]
- H175_ch5322: PTS system, cellobiose-specific IIA component [K02759; EC 2.7.1.196, 2.7.1.205]
- H175_ch5327: PTS system, cellobiose-specific IIA component [K02759; EC 2.7.1.196, 2.7.1.205]
- H175_ch0772: PTS system, cellobiose-specific IIB component [K02760; EC 2.7.1.196, 2.7.1.205]
- H175_ch2407: PTS system, diacetylchitobiose-specific IIB component [K02760; EC 2.7.1.196, 2.7.1.205]
- H175_ch5324: PTS system, cellobiose-specific IIB component [K02760; EC 2.7.1.196, 2.7.1.205]
- H175_ch5329: PTS system, cellobiose-specific IIB component [K02760; EC 2.7.1.196, 2.7.1.205]
- H175_ch0773: PTS system, cellobiose-specific IIC component [K02761]
- H175_ch2408: PTS system, diacetylchitobiose-specific IIC component [K02761]
- H175_ch5323: PTS system, cellobiose-specific IIC component [K02761]
- H175_ch5328: PTS system, cellobiose-specific IIC component [K02761]
- H175_ch3715: PTS system, fructose-specific IIABC component [K02770; EC 2.7.1.202]
- H175_ch5449: PTS system, glucose-specific IIA component [K02777; EC 2.7.1.-]
- H175_ch4121: Phosphotransferase system, phosphocarrier protein HPr [K02784]
- H175_ch0425: PTS system N-acetylglucosamine-specific IIBC [K02804; EC 2.7.1.193]
- H175_ch0737: PTS system, sucrose-specific IIBC component [K02810; EC 2.7.1.211]
- H175_ch0803: PTS system, N-acetylmuramic acid-specific IIBC [K02810; EC 2.7.1.211]
- H175_ch0556: PTS system, trehalose-specific IIBC component [K02819; EC 2.7.1.201]
- H175_ch4120: Phosphoenolpyruvate-protein phosphotransferase of PTS system [K08483; EC 2.7.3.9]
- H175_ch0358: PTS system maltose and glucose-specific IIBC component [K20108; EC 2.7.1.208]
- H175_ch4122: PTS system, N-acetylglucosamine-specific IIABC [K20118; EC 2.7.1.199]
- H175_ch5386: PTS system, mannose-specific IIABC component [K25814; EC 2.7.1.191]

The pathway described above: Phosphotransferase system (PTS) - Bacillus thuringiensis serovar thuringiensis IS5056
KEGG pathway btht02060
Class: Environmental Information Processing > Membrane transport
